Methane metabolism in Lachnospiraceae bacterium 3_1_57FAA_CT1
Subsystem of 658086.0 (lanl/friendlyNets), a genome-scale metabolic model of Lachnospiraceae bacterium 3_1_57FAA_CT1. It holds 5 reactions and 9 genes.
The model file names no subsystems; reactions are grouped by the subsystem or pathway that their identifiers have in BiGG, VMH, KEGG or MetaCyc, so a group may be only a fragment of its pathway.

1. methanol:NAD+ oxidoreductase, EC 1.1.1.244
   Methanol + NAD => NADH + Formaldehyde + H+  (cytosol)

2. S-(hydroxymethyl)glutathione synthase, EC 4.4.1.22
   Formaldehyde + GSH <=> S-(Hydroxymethyl)glutathione  (cytosol)

3. ATP:D-fructose-6-phosphate 1-phosphotransferase, EC 2.7.1.11
   D-fructose-6-phosphate + ATP => D-fructose-1,6-bisphosphate + ADP + H+  (cytosol)
   Genes: EGN34623.1 or EGN47597.1

4. D-Fructose-1,6-bisphosphate 1-phosphohydrolase, EC 3.1.3.11
   H2O + D-fructose-1,6-bisphosphate => Phosphate + D-fructose-6-phosphate  (cytosol)
   Genes: EGN31886.1

5. D-fructose-1,6-bisphosphate D-glyceraldehyde-3-phosphate-lyase (glycerone-phosphate-forming), EC 4.1.2.13
   D-fructose-1,6-bisphosphate <=> Glycerone-phosphate + Glyceraldehyde3-phosphate  (cytosol)
   Genes: EGN40994.1 or EGN40594.1 or EGN42115.1 or EGN39003.1 or EGN42444.1 or EGN35325.1